One subsystem of No description (dengxiao01/model_contorl), a genome-scale metabolic model of Vibrio cholerae O1 biovar El Tor str. N16961: 5 reactions and 5 genes.
The model file names no subsystems; reactions are grouped by the subsystem or pathway that their identifiers have in BiGG, VMH, KEGG or MetaCyc, so a group may be only a fragment of its pathway.

1. mnxr113172, EC 2.7.1.166
   alpha-Kdo-(2->6)-lipid IVA + ATP ⇌ H(+) + ADP + 4-O-phospho-alpha-Kdo-(2->6)-lipid IVA  (generic compartment 1)
   Genes: kdkA;VC_0227
   Rhea 28506, 28507; KEGG R09767; MetaNetX MNXR113172

2. mnxr145456, EC 2.4.1.182
   UDP + H(+) + lipid A disaccharide (E. coli) ⇌ UDP-2-N,3-O-bis[(3R)-3-hydroxytetradecanoyl]-alpha-D-glucosamine + 2-N,3-O-bis[(3R)-3-hydroxytetradecanoyl]-alpha-D-glucosaminyl 1-phosphate  (generic compartment 1)
   Genes: lpxB;VC_2247
   Rhea 22668, 22669; KEGG R04606; MetaNetX MNXR145456

3. mnxr146734, EC 3.6.1.54
   UMP + 2 H(+) + 2-N,3-O-bis[(3R)-3-hydroxytetradecanoyl]-alpha-D-glucosaminyl 1-phosphate ⇌ UDP-2-N,3-O-bis[(3R)-3-hydroxytetradecanoyl]-alpha-D-glucosamine + H2O  (generic compartment 1)
   Genes: lpxH;VC_1850
   Rhea 25213, 25214; KEGG R04549; MetaNetX MNXR146734

4. mnxr191116, EC 3.1.3.82
   D-glycero-beta-D-manno-heptose 1-phosphate + phosphate ⇌ D-glycero-beta-D-manno-heptose 1,7-bisphosphate + H2O  (generic compartment 1)
   Genes: gmhB;VC_0908
   Rhea 28518, 28519; KEGG R05647; MetaNetX MNXR191116

5. mnxr192046, EC 3.5.1.108
   UDP-3-O-[(3R)-3-hydroxytetradecanoyl]-N-acetyl-alpha-D-glucosamine + H2O ⇌ UDP-3-O-[(3R)-3-hydroxytetradecanoyl]-alpha-D-glucosamine + acetate  (generic compartment 1)
   Genes: lpxC;VC_2396
   Rhea 25209, 25210; KEGG R04587; MetaNetX MNXR192046

Genes: kdkA;VC_0227, lpxB;VC_2247, lpxH;VC_1850, gmhB;VC_0908, lpxC;VC_2396

Subsystem: Lipopolysaccharide biosynthesis